One subsystem of filtered-Reactions.tbl (DriesClose/Validation-PaRMMoSaHN), a genome-scale metabolic model of an organism or community that the file does not name: 4 reactions and 2 genes.

reaction | equation | compartment | EC | gene rule | PMID
ATP:dephospho-CoA 3'-phosphotransferase | ATP + Dephospho-CoA → H+ + ADP + CoA | cytosol | 2.7.1.24 | HFBJIN_04470 | -
(R)-4'-Phosphopantothenate:L-cysteine ligase | CTP + L-Cysteine + 4-phosphopantothenate → PPi + 2 H+ + CMP + (R)-4'-Phosphopantothenoyl-L-cysteine | cytosol | 6.3.2.5 | HFBJIN_06445 | -
N-[(R)-4'-Phosphopantothenoyl]-L-cysteine carboxy-lyase | H+ + (R)-4'-Phosphopantothenoyl-L-cysteine → CO2 + Phosphopantetheine | cytosol | 4.1.1.36 | HFBJIN_06445 | -
(R)-4'-Phosphopantothenate:L-cysteine ligase | ATP + L-Cysteine + 4-phosphopantothenate → PPi + 2 H+ + AMP + (R)-4'-Phosphopantothenoyl-L-cysteine | cytosol | 6.3.2.5 | HFBJIN_06445 | -

Subsystem: coenzyme A biosynthesis I (prokaryotic)